Terpenoid backbone biosynthesis in an organism or community that the file does not name
Subsystem of SRR22360833_bin.5 (ParkinsonLab/Chicken_microbiome), a genome-scale metabolic model of an organism or community that the file does not name. It holds 12 reactions.
The model file names no subsystems; reactions are grouped by the subsystem or pathway that their identifiers have in BiGG, VMH, KEGG or MetaCyc, so a group may be only a fragment of its pathway.

reaction | equation | compartment | EC | gene rule | PMID
rxn01500_c0: (R)-Mevalonate:NAD+ oxidoreductase (CoA-acetylating) | 2 H+ + 2 NADH + HMG-CoA -> CoA + 2 NAD + Mevalonic acid | cytosol | 1.1.1.88 | - | -
rxn01607_c0: ATP:(R)-mevalonate 5-phosphotransferase | ATP + Mevalonic acid -> ADP + H+ + 5-phosphomevalonate | cytosol | 2.7.1.36 | - | -
rxn03907_c0: CTP: 2-C-Methyl-D-erythritol 4-phosphate cytidylyltransferase | CTP + 2-C-methyl-D-erythritol4-phosphate <-> PPi + 4--cytidine5-diphospho-2-C-methyl-D-erythritol | cytosol | 2.7.7.60 | - | -
rxn03908_c0: ATP:4-(Cytidine 5'-diphospho)-2-C-methyl-D-erythritol 2-phosphotransferase | ATP + 4--cytidine5-diphospho-2-C-methyl-D-erythritol -> ADP + H+ + 2-phospho-4--cytidine5-diphospho-2-C-methyl-D-erythritol | cytosol | 2.7.1.148 | - | -
rxn03910_c0: 2-Phospho-4-(cytidine 5'-diphospho)-2-C-methyl-D-erythritol CMP-lyase (cyclizing) | 2-phospho-4--cytidine5-diphospho-2-C-methyl-D-erythritol -> CMP + 2-C-methyl-D-erythritol2-4-cyclodiphosphate | cytosol | 4.6.1.12 | - | -
rxn03958_c0: 1-Deoxy-D-xylulose-5-phosphate isomeroreductase | NADP + 2-C-methyl-D-erythritol4-phosphate <-> H+ + NADPH + 1-deoxy-D-xylulose5-phosphate | cytosol | 1.1.1.267 | - | -
rxn04996_c0: dimethyallyl diphosphate:NADP+ oxidoreductase | H+ + NADPH + 1-Hydroxy-2-methyl-2-butenyl 4-diphosphate -> H2O + NADP + DMAPP | cytosol | 1.17.7.4, 1.17.1.2 | - | -
rxn01213_c0: Dimethylallyl-diphosphate:isopentenyl-diphosphate | Isopentenyldiphosphate + DMAPP <-> PPi + H+ + Geranyldiphosphate | cytosol | 2.5.1.1 | - | -
rxn01466_c0: Geranyl-diphosphate:isopentenyl-diphosphate geranyltrans-transferase | Isopentenyldiphosphate + Geranyldiphosphate -> PPi + H+ + Farnesyldiphosphate | cytosol | 2.5.1.10 | - | -
rxn09345_c0: Undecaprenyl diphosphate synthase | 8 Isopentenyldiphosphate + Farnesyldiphosphate -> 8 PPi + 8 H+ + Bactoprenyl diphosphate | cytosol | 2.5.1.31 | - | -
rxn20839_c0: isopentenyl phosphate kinase | ATP + H+ + Isopentenyl phosphate <-> ADP + Isopentenyldiphosphate | cytosol | 2.7.4.26 | - | -
rxn08756_c0: isopentenyl-diphosphate:NAD+ oxidoreductase | H+ + NADH + 1-Hydroxy-2-methyl-2-butenyl 4-diphosphate -> H2O + NAD + Isopentenyldiphosphate | cytosol | 1.17.7.4, 1.17.1.2 | - | -